Tyrosine metabolism in Lactobacillus acidophilus ATCC 4796
Subsystem of Lactobacillus acidophilus ATCC 4796 (Tjmoutinho/Lactobacillus), a genome-scale metabolic model of Lactobacillus acidophilus ATCC 4796. It holds 4 reactions and 4 genes.
The model file names no subsystems; reactions are grouped by the subsystem or pathway that their identifiers have in BiGG, VMH, KEGG or MetaCyc, so a group may be only a fragment of its pathway.

- H+ + L-Tyrosine -> CO2 + Tyramine in the cytosol. L-tyrosine carboxy-lyase (tyramine-forming) (EC 4.1.1.25, 4.1.1.28), encoded by 525306_._3_._peg_._794.
- H+ + L-Dopa <-> CO2 + Dopamine in the cytosol. 3,4-Dihydroxy-L-phenylalanine carboxy-lyase (EC 4.1.1.25, 4.1.1.28), encoded by 525306_._3_._peg_._794.
- O2 + 2 p-hydroxyphenylpyruvate <-> 2 CO2 + 2 4-Hydroxyphenylacetate in the cytosol. 4-Hydroxyphenylpyruvate:oxygen oxidoreductase (decarboxylating) (EC 1.2.3.13), encoded by 525306_._3_._peg_._1589.
- NAD + 3,4-Dihydroxyphenylethyleneglycol <-> NADH + H+ + 3,4-Dihydroxymandelaldehyde in the cytosol. 3,4-Dihydroxyphenylethyleneglycol:NAD+ oxidoreductase (EC 1.1.1.1), encoded by 525306_._3_._peg_._151 or 525306_._3_._peg_._817.

Genes: 525306_._3_._peg_._794, 525306_._3_._peg_._1589, 525306_._3_._peg_._151, 525306_._3_._peg_._817